Heriocheircanceri (maureencarey/paradigm): Reactions with no subsystem
Organism: an organism or community that the file does not name
31 reactions and 11 genes.

- H2O + Diphosphate => 2 Phosphate in the cytosol. Inorganic pyrophosphatase, encoded by A0H76_1186-t39_1-p1.
- Periplasmic lipid A binding protein + 1' Phosphoethanolamin lipidIVa => 1' Phosphoethanolamin lipidIVa in the extracellular space. Phosphoethanolamine lipid IVa transport via vector periplasm to extracellular, encoded by A0H76_1055-t39_1-p1.
- Dolichyl phosphate D mannose => Dolichol phosphate C15H27O4P + H+ + Mannan in the cytosol. Dolichyl phosphate mannose  protein mannosyltransferase  endoplasmic reticular, encoded by (A0H76_1130-t39_1-p1 and A0H76_1130-t39_1-p1) or A0H76_1130-t39_1-p1.
- GDP-D-mannose + alpha D mannosyl 2 beta D mannosyl diacetylchitobiosyldiphosphodolichol => GDP + H+ + alpha D mannosyl 3 beta D mannosyl diacetylchitodiphosphodolichol in the cytosol. Glycolipid 1 2 alpha D mannosyltransferase  Golgi apparatus, encoded by A0H76_2526-t39_1-p1.
- GDP-D-mannose + alpha D mannosyl 3 beta D mannosyl diacetylchitodiphosphodolichol => GDP + H+ + alpha D Mannosyl 4 beta D mannosyl diacetylchitobiosyldiphosphodolichol in the cytosol. Glycolipid 1 2 alpha D mannosyltransferase  Golgi apparatus, encoded by A0H76_2526-t39_1-p1.
- H2O + Ubiquinone 6 + Spermidine => 1 3 Diaminopropane + 4-Aminobutanal + Ubiquinol 6 in the cytosol. Deoxyhypusine synthase  cytosolicmitochondrial, encoded by A0H76_2736-t39_1-p1.
- ATP + GDP + H+ => ADP + GTP in the cytosol. ATP:GDP phosphotransferase, mitochondria, encoded by A0H76_81-t39_1-p1.
- Heme O C49H56FeN4O5 + NADH + O2 => H2O + Heme A C49H55FeN4O6 + NAD+ in the cytosol. Heme O monooxygenase  mitochondrial, encoded by A0H76_544-t39_1-p1.
- H2O + Diphosphate => 2 Phosphate in the cytosol. Inorganic diphosphatase, encoded by A0H76_1186-t39_1-p1.
- ATP + DGDP + H+ => ADP + DGTP in the cytosol. ATP:dGDP phosphotransferase, mitochondria, encoded by A0H76_81-t39_1-p1.
- Oxidized ferredoxin + Glycolate => Reduced ferredoxin + Glyoxylate in the cytosol. Glycolate dehydrogenase, encoded by A0H76_544-t39_1-p1.
- H2O + Two disacharide linked murein units, tripeptide crosslinked tripeptide (A2pm->A2pm) (middle of chain) => Two linked disacharide tripeptide murein units (uncrosslinked, middle of chain) in the extracellular space. Murein L,D-endopeptidase (murein3px3p) (periplasm), encoded by A0H76_2373-t39_1-p1.
- Glycine + H+ + Succinyl-CoA => 5-Amino-4-oxopentanoate + CO2 + CoA in the cytosol. 5 aminolevulinate synthase, encoded by A0H76_1064-t39_1-p1.
- H2O + Two disacharide linked murein units, pentapeptide corsslinked tripeptide (A2pm->A2pm) (middle of chain) => Two linked disacharide pentapeptide and tripeptide murein units (uncrosslinked, middle of chain) in the extracellular space. Murein L,D-endopeptidase (murein5px3p) (periplasm), encoded by A0H76_2373-t39_1-p1.
- 0.1364 L-Alanyl-tRNA(Ala) + 0.1349 L-Arginyl-tRNA(Arg) + 0.6245 L-Asparaginyl-tRNA(Asn) + 0.2994 L-Aspartyl-tRNA(Asp) + 0.0674 L-Cysteinyl-tRNA(Cys) + 0.1 N Formylmethionyl tRNA + 0.1353 L-Glutaminyl-tRNA(Gln) + 0.3505 L-Glutamyl-tRNA(Glu) + 0.1827 Glycyl-tRNA(Gly) + 0.1063 L-Histidyl-tRNA(His) + 0.3566 L-Isoleucyl-tRNA(Ile) + 0.3405 L-Leucyl-tRNA(Leu) + 0.5124 L-Lysine-tRNA (Lys) + 0.1019 L-Methionyl-tRNA (Met) + 0.1823 L-Phenylalanyl-tRNA(Phe) + 0.1085 L-Prolyl-tRNA(Pro) + 0.3055 L-Seryl-tRNA(Ser) + 0.2045 L-Threonyl-tRNA(Thr) + 0.02095 L-Tryptophanyl-tRNA(Trp) + 0.1379 L-Tyrosyl-tRNA(Tyr) + 0.203 L-Valyl-tRNA(Val) => protein in the cytosol. protein aggregate reaction for biomass, no gene assigned.
- diacylglycerols (total) => diacyl - phosphatidylglycerol (total) in the cytosol. dgl_prod1, no gene assigned.
- 0.2 acyl - phosphatidylglycerol (total) + 4 diacyl - phosphatidylglycerol (total) + 35 Phosphatidylcholine (total) + 18 Phosphatidylethanolamine (total) + 1.5 Phosphatidylglycerol (total) + 4.25 Phosphatidylinositol (total) + 0.519 holesterol + 14 Sphingomyelin (generic) + 1.5 triacylglycerols (total) => lipid in the cytosol. lipid aggregate reaction for biomass, no gene assigned.
- (S)-3-Methyl-2-oxopentanoate + L-Phenylalanine => L-Isoleucine + Phenylpyruvate in the cytosol. Aromatic amino acid aminotransferase phenylalanine, no gene assigned.
- 0.1364 L-Alanine + 0.1349 L-Arginine + 0.6245 L-Asparagine + 0.2994 L-Aspartate + 60.01 ATP + 0.0674 L-Cysteine + 0.1353 L-Glutamine + 0.3505 L-Glutamate + 0.1827 Glycine + 0.1063 L-Histidine + 0.3566 L-Isoleucine + 0.3405 L-Leucine + 0.5124 L-Lysine + 0.1019 L-Methionine + 0.1823 L-Phenylalanine + 0.1085 L-Proline + 0.3055 L-Serine + 0.2045 L-Threonine + 0.02095 L-Tryptophan + 0.1379 L-Tyrosine + 0.203 L-Valine => 59.81 ADP + biomass + 59.81 H+ + 59.806 Phosphate in the cytosol. generic_biomass, no gene assigned.
- diacylglycerols (total) <=> 1 2 Diacyl sn glycerol didodecanoyl n C120 + 1 2 Diacyl sn glycerol ditetradecanoyl n C140 + 1 2 Diacyl sn glycerol ditetradec 7 enoyl n C141 + 1 2 Diacyl sn glycerol dihexadecanoyl n C160 + 1 2 Diacyl sn glycerol dihexadec 9 enoyl n C161 + 1 2 Diacyl sn glycerol dioctadecanoyl n C180 + 1 2 Diacyl sn glycerol dioctadec 11 enoyl n C181 in the cytosol. lipid3, no gene assigned.
- 1 2 Diacyl sn glycerol didodecanoyl n C120 => diacyl - phosphatidylglycerol (total) in the cytosol. dgl_prod2, no gene assigned.
- 1 2 Diacyl sn glycerol ditetradecanoyl n C140 => diacyl - phosphatidylglycerol (total) in the cytosol. dgl_prod3, no gene assigned.
- 1 2 Diacyl sn glycerol ditetradec 7 enoyl n C141 => diacyl - phosphatidylglycerol (total) in the cytosol. dgl_prod4, no gene assigned.
- 1 2 Diacyl sn glycerol dihexadecanoyl n C160 => diacyl - phosphatidylglycerol (total) in the cytosol. dgl_prod5, no gene assigned.
- 1 2 Diacyl sn glycerol dihexadec 9 enoyl n C161 => diacyl - phosphatidylglycerol (total) in the cytosol. dgl_prod6, no gene assigned.
- 1 2 Diacyl sn glycerol dioctadecanoyl n C180 => diacyl - phosphatidylglycerol (total) in the cytosol. dgl_prod7, no gene assigned.
- 1 2 Diacyl sn glycerol dioctadec 11 enoyl n C181 => diacyl - phosphatidylglycerol (total) in the cytosol. dgl_prod8, no gene assigned.
- ATP + Sedoheptulose 7-phosphate => Sedoheptulose 1,7-bisphosphate(4-) + ADP + H+ in the cytosol. ATP:Sedoheptulose 7-phosphate 1-phosphotransferase EC:2.7.1.11, no gene assigned.
- Sedoheptulose 1,7-bisphosphate(4-) => Dihydroxyacetone phosphate + D-Erythrose 4-phosphate in the cytosol. Sedoheptulose 1,7-bisphosphate D-glyceraldehyde-3-phosphate-lyase Carbon fixation EC:4.1.2.13, no gene assigned.
- Dihydroxyacetone phosphate + Hydrogen peroxide => Glycerol 3-phosphate + O2 in the cytosol. Glycerol-3-phosphate oxidase, encoded by A0H76_1137-t39_1-p1.
- 0.01 CDPdiacylglycerol yeast specific + Glycerol 3-phosphate => CMP + H+ + 0.01 Phosphatidylglycerophosphate yeast specific in the cytosol. CDP diacylglycerol  serine O phosphatidyltransferae  yeast specific  mitochondrial, encoded by A0H76_2061-t39_1-p1.